Exchange and demand reactions in Methanosarcina barkeri
Subsystem of Methanosarcina_barkeri_str__Fusaro_SEED_model (Waschina/gapseqEval), a genome-scale metabolic model of Methanosarcina barkeri. It holds 58 reactions.

Boundary reactions, extracellular_0, both ways: H+; Pb; L-Proline; Na+; Cd2+; H2O; Cu2+; NH3; Zn2+; Citrate; fe3; Mg; L-Tryptophan; Co2+; Cl-; Hg2+; Fe(III)dicitrate; Sulfate; BIOT; O2; L-Lysine; CO2; Riboflavin; L-Valine; Cytidine; Ala-His; Folate; Gly-Phe; Mn2+; D-Arabinose; GLUM; Cys-Gly; L-Isoleucine; Cobinamide; met-L-ala-L; Nicotinamide; TRHL; D-Alanine; CoA; Gly-Tyr; Palmitate; Spermidine; ocdca; Glycerol-3-phosphate; Oxidized glutathione; Lanosterol; S-Adenosyl-L-methionine; Thiamine phosphate; GTP; NADP; Heme; Myristic acid; K+; Menaquinone 7; ala-L-Thr-L; Ca2+.
Boundary reactions, cytosol_0, both ways: glycogen(n-1); Biomass.